Pathway: Nucleotide excision repair - Serratia marcescens subsp. marcescens Db11
KEGG pathway smac03420
Organism: Serratia marcescens subsp. marcescens Db11 (Prokaryotes > Bacteria > Enterobacteria > Serratia)
Genes are placed on KEGG's reference pathway by orthology. The organism may not use every step.
Class: Genetic Information Processing > Replication and repair

Genes
- mfd (SMDB11_1274): transcription-repair coupling factor [K03723; EC 5.6.2.4]
- uvrA (SMDB11_3694): ATPase and DNA damage recognition protein of nucleotide excision repair excinuclease UvrABC [K03701]
- uvrB (SMDB11_0567): excinuclease of nucleotide excision repair, DNA damage recognition component [K03702]
- uvrC (SMDB11_1099): excinuclease ABC subunit C [K03703]
- uvrD (SMDB11_4290): DNA-dependent ATPase I and helicase II [K03657; EC 5.6.2.4]
- polA (SMDB11_4099): DNA polymerase I [K02335; EC 2.7.7.7]
- ligA (SMDB11_2840): DNA ligase, NAD(+)-dependent [K01972; EC 6.5.1.2]
